Tyrosine metabolism in Streptomyces violaceusniger Tu 4113
Subsystem of Path2Models BMID000000140277, a genome-scale metabolic model of Streptomyces violaceusniger Tu 4113. It holds 18 reactions and 71 genes.
The model assigns no subsystems; reactions are grouped by the KEGG pathway of their KEGG reaction, so a group may be only a fragment of its pathway. Arrows are two-way because the pipeline did not curate directions.

reaction | equation | compartment | EC | gene rule | PMID
MNXR4910_i: Succinate-semialdehyde:NADP+ oxidoreductase | 2 H(+) + succinate(2-) + NADPH <=> 4-oxobutanoate + H2O + NADP(+) | intracellular | 1.2.1.16, 1.2.1.79 | Strvi_4065 or Strvi_4316 or Strvi_4576 or Strvi_8681 or MetaCyc_GHK6_3859_MONOMER | -
MNXR59642_i: 5-carboxymethyl-2-hydroxymuconic-semialdehyde:NADP+ oxidoreductase | H(+) + H(+) + (3E)-5-oxopent-3-ene-1,2,5-tricarboxylate + NADPH <=> 5-Carboxymethyl-2-hydroxymuconic semialdehyde + H2O + NADP(+) | intracellular | 1.1.1.312, 1.2.1.45 | Strvi_5943 | -
MNXR56603_i: 5-carboxymethyl-2-hydroxymuconic-semialdehyde:NAD+ oxidoreductase | 2 H(+) + NADH(2-) + (3E)-5-oxopent-3-ene-1,2,5-tricarboxylate <=> 5-Carboxymethyl-2-hydroxymuconic semialdehyde + H2O + NAD(+) | intracellular | 1.1.1.312, 1.2.1.45, 1.2.1.60 | Strvi_5943 | -
MNXR4909_i: Succinate-semialdehyde:NAD+ oxidoreductase | 2 H(+) + NADH(2-) + succinate(2-) <=> 4-oxobutanoate + H2O + NAD(+) | intracellular | 1.2.1.16, 1.2.1.24 | Strvi_4065 or Strvi_4316 or Strvi_4576 or Strvi_8681 or MetaCyc_GHK6_3859_MONOMER | -
MNXR111_i: 3,4-dihydroxyphenylethyleneglycol:NAD+ oxidoreductase | 3,4-dihydroxyphenylethyleneglycol + NAD(+) <=> H(+) + NADH(2-) + 3,4-dihydroxymandelaldehyde | intracellular | 1.1.1.1 | Strvi_0971 or Strvi_3326 or Strvi_4446 or Strvi_4559 or Strvi_7392 or Strvi_7974 or MetaCyc_GHK6_302_MONOMER or MetaCyc_GHK6_1372_MONOMER or MetaCyc_GHK6_2128_MONOMER or MetaCyc_GHK6_2685_MONOMER or MetaCyc_GHK6_2990_MONOMER or MetaCyc_GHK6_3282_MONOMER or MetaCyc_GHK6_3887_MONOMER or MetaCyc_GHK6_4024_MONOMER or MetaCyc_GHK6_4043_MONOMER or MetaCyc_GHK6_4250_MONOMER or MetaCyc_GHK6_4324_MONOMER or MetaCyc_GHK6_4352_MONOMER or MetaCyc_GHK6_4583_MONOMER or MetaCyc_GHK6_4590_MONOMER or MetaCyc_GHK6_4616_MONOMER or MetaCyc_GHK6_4797_MONOMER or MetaCyc_GHK6_5798_MONOMER or MetaCyc_GHK6_5983_MONOMER or MetaCyc_GHK6_5987_MONOMER or MetaCyc_GHK6_6278_MONOMER or MetaCyc_GHK6_6378_MONOMER or MetaCyc_GHK6_6504_MONOMER or MetaCyc_GHK6_6528_MONOMER or MetaCyc_GHK6_7085_MONOMER or MetaCyc_GHK6_7293_MONOMER or MetaCyc_GHK6_7388_MONOMER or MetaCyc_GHK6_8149_MONOMER or MetaCyc_GHK6_8179_MONOMER or MetaCyc_GHK6_8277_MONOMER or MetaCyc_GHK6_8594_MONOMER | -
MNXR15629_i: 4-Hydroxyphenylethanol:NAD+ oxidoreductase | H(+) + NADH(2-) + (4-hydroxyphenyl)acetaldehyde <=> 2-(4-hydroxyphenyl)ethanol + NAD(+) | intracellular | 1.1.1.1, 1.1.1.90 | Strvi_4823 or Strvi_6582 or MetaCyc_GHK6_302_MONOMER or MetaCyc_GHK6_1372_MONOMER or MetaCyc_GHK6_2128_MONOMER or MetaCyc_GHK6_2685_MONOMER or MetaCyc_GHK6_2990_MONOMER or MetaCyc_GHK6_3282_MONOMER or MetaCyc_GHK6_3887_MONOMER or MetaCyc_GHK6_4024_MONOMER or MetaCyc_GHK6_4043_MONOMER or MetaCyc_GHK6_4250_MONOMER or MetaCyc_GHK6_4324_MONOMER or MetaCyc_GHK6_4352_MONOMER or MetaCyc_GHK6_4583_MONOMER or MetaCyc_GHK6_4590_MONOMER or MetaCyc_GHK6_4616_MONOMER or MetaCyc_GHK6_4797_MONOMER or MetaCyc_GHK6_5798_MONOMER or MetaCyc_GHK6_5983_MONOMER or MetaCyc_GHK6_5987_MONOMER or MetaCyc_GHK6_6278_MONOMER or MetaCyc_GHK6_6378_MONOMER or MetaCyc_GHK6_6504_MONOMER or MetaCyc_GHK6_6528_MONOMER or MetaCyc_GHK6_7085_MONOMER or MetaCyc_GHK6_7293_MONOMER or MetaCyc_GHK6_7388_MONOMER or MetaCyc_GHK6_8149_MONOMER or MetaCyc_GHK6_8179_MONOMER or MetaCyc_GHK6_8277_MONOMER or MetaCyc_GHK6_8594_MONOMER | -
MNXR59271_i: 4-hydroxy-2-oxo-heptandioate succinate semialdehyde-lyase (pyruvate-forming) | 4-oxobutanoate + pyruvate <=> 4-hydroxy-2-ketopimelate | intracellular | 4.1.2.-, 4.1.2.n4 | Strvi_3683 | -
MNXR15471_i: 3-Maleylpyruvate cis-trans-isomerase | 3-maleylpyruvate <=> 3-fumarylpyruvate | intracellular | 5.2.1.2, 5.2.1.4 | Strvi_7044 | -
MNXR2959_i: Homogentisate:oxygen 1,2-oxidoreductase (decyclizing) | H(+) + 4-maleylacetoacetate <=> homogentisate + dioxygen | intracellular | 1.13.11.5 | Strvi_6750 or MetaCyc_GHK6_6548_MONOMER | -
MNXR120_i: 4-Hydroxyphenylpyruvate:oxygen oxidoreductase (hydroxylating,decarboxylating) | CO(2) + homogentisate <=> 3-(4-hydroxyphenyl)pyruvate + dioxygen | intracellular | 1.13.11.27 | Strvi_8281 or MetaCyc_GHK6_8097_MONOMER or MetaCyc_GHK6_8610_MONOMER | -
MNXR32524_i: L-tyrosine:2-oxoglutarate aminotransferase | 2-oxoglutarate + L-tyrosine zwitterion <=> 3-(4-hydroxyphenyl)pyruvate + L-glutamate | intracellular | 2.6.1.1, 2.6.1.5, 2.6.1.57, 2.6.1.9 | Strvi_5135 or Strvi_6945 or Strvi_7134 or Strvi_9177 or MetaCyc_GHK6_8611_MONOMER | -
MNXR14134_i: L-Tyrosine:oxygen oxidoreductase (deaminating) | H(+) + H2O + dioxygen + L-tyrosine zwitterion <=> H(+) + NH4(+) + 3-(4-hydroxyphenyl)pyruvate + hydrogen peroxide | intracellular | 1.4.3.2 | Strvi_5135 or Strvi_6945 or Strvi_7134 or Strvi_9177 | -
MNXR18726_i: L-tyrosine:pyruvate aminotransferase | pyruvate + L-tyrosine zwitterion <=> 3-(4-hydroxyphenyl)pyruvate + L-alanine zwitterion | intracellular | 2.6.1.58 | Strvi_5135 or Strvi_6945 or Strvi_7134 or Strvi_9177 | -
MNXR5174_i: Tyramine:oxygen oxidoreductase(deaminating)(flavin-containing) | H2O + dioxygen + tyramine <=> NH4(+) + hydrogen peroxide + (4-hydroxyphenyl)acetaldehyde | intracellular | 1.4.3.21, 1.4.3.22, 1.4.3.4, 1.4.3.6, 1.4.9.2 | Strvi_2346 or Strvi_5193 | -
MNXR222_i: 4-(2-Aminoethyl)-1,2-benzenediol:oxygen oxidoreductase(deaminating)(flavin-containing) | H2O + dopamine + dioxygen <=> 3,4-dihydroxyphenylacetaldehyde + NH4(+) + hydrogen peroxide | intracellular | 1.4.3.21, 1.4.3.4, 1.4.3.6, 1.4.9.2 | Strvi_2346 or Strvi_5193 | -
MNXR41530_i: 5-Carboxymethyl-2-hydroxymuconate delta2,delta4-2-oxo,delta3-isomerase | (3E)-5-oxopent-3-ene-1,2,5-tricarboxylate <=> 5-Carboxy-2-oxohept-3-enedioate | intracellular | 5.3.3.10 | Strvi_7291 | -
MNXR41372_i: R03943 | H(+) + S-adenosyl-L-homocysteine + Hordenine <=> S-adenosyl-L-methionine + N-methyltyraminium | intracellular | 2.1.1.- | Strvi_2198 | -
MNXR2339_i: 4-fumarylacetoacetate fumarylhydrolase | H2O + 4-fumarylacetoacetate(2-) <=> H(+) + acetoacetate + fumarate(2-) | intracellular | 3.7.1.2 | Strvi_0792 or MetaCyc_GHK6_209_MONOMER or MetaCyc_GHK6_559_MONOMER or MetaCyc_GHK6_1676_MONOMER or MetaCyc_GHK6_3024_MONOMER or MetaCyc_GHK6_4377_MONOMER or MetaCyc_GHK6_4581_MONOMER or MetaCyc_GHK6_5127_MONOMER or MetaCyc_GHK6_5741_MONOMER or MetaCyc_GHK6_5862_MONOMER or MetaCyc_GHK6_8057_MONOMER | -